Alanine, aspartate and glutamate metabolism in an organism or community that the file does not name
Subsystem of iGD1575 (diCenzo-GC/Tn-Core), a genome-scale metabolic model of an organism or community that the file does not name. It holds 14 reactions and 29 genes.
The model file names no subsystems; reactions are grouped by the subsystem or pathway that their identifiers have in BiGG, VMH, KEGG or MetaCyc, so a group may be only a fragment of its pathway.

- 2 H2O + NAD + 1-Pyrroline-5-carboxylate <=> H+ + NADH + L-Glutamate in the cytosol. L-1-Pyrroline-5-carboxylate:NAD+ oxidoreductase (EC 1.5.1.12), encoded by smc02181. PROTEIN_ASSOCIATION:putA;KEGG_RID:R00707;PROTEIN_CLASS:1.5.1.12
- ATP + L-Glutamate + NH3 => H+ + ADP + Phosphate + L-Glutamine in the cytosol. L-Glutamate:ammonia ligase (ADP-forming) (EC 6.3.1.2), encoded by smc00948 or smb20745 or smc00762 or smc01594 or smc02352. PROTEIN_ASSOCIATION:(glnA or glnII or smc00762 or smc01594 or smc02352);KEGG_RID:R00253;PROTEIN_CLASS:6.3.1.2
- D-fructose-6-phosphate + L-Glutamine <=> L-Glutamate + D-Glucosamine phosphate in the cytosol. L-Glutamine:D-fructose-6-phosphate aminotransferase (hexose (EC 2.6.1.16), encoded by sma0878 or smc00231. PROTEIN_ASSOCIATION:(nodM or glmS);KEGG_RID:R00768;PROTEIN_CLASS:2.6.1.16
- L-Aspartate + 2-Oxoglutarate <=> Oxaloacetate + L-Glutamate in the cytosol. L-Aspartate:2-oxoglutarate aminotransferase (EC 2.6.1.1), encoded by smc04326 or smc01578 or smc00294 or smc00387 or smc02262 or smb20039 or smc01969 or smc04386. PROTEIN_ASSOCIATION:(smc04326 or aatA or smc00294 or tatA or smc02262 or smb20039 or smc01969 or aatB);KEGG_RID:R00355;PROTEIN_CLASS:2.6.1.1
- NADP + 2 L-Glutamate <=> H+ + NADPH + L-Glutamine + 2-Oxoglutarate in the cytosol. L-Glutamate:NADP+ oxidoreductase (transaminating) (EC 1.4.1.13), encoded by (smc04026 or smc01814) and smc04028. PROTEIN_ASSOCIATION:((gltD or smc01814) and gltB);KEGG_RID:R00114;PROTEIN_CLASS:1.4.1.13
- H2O + NAD + L-Glutamate <=> H+ + NADH + NH3 + 2-Oxoglutarate in the cytosol. L-Glutamate:NAD+ oxidoreductase (deaminating) (EC 1.4.1.2, 1.4.1.3, 1.4.1.4), encoded by smc04085. PROTEIN_ASSOCIATION:smc04085;KEGG_RID:R00243;PROTEIN_CLASS:1.4.1.4
- H2O + NADP + L-Glutamate <=> H+ + NADPH + NH3 + 2-Oxoglutarate in the cytosol. L-Glutamate:NADP+ oxidoreductase (deaminating) (EC 1.4.1.3, 1.4.1.4), encoded by sma0228. PROTEIN_ASSOCIATION:gdhA;PROTEIN_CLASS:1.4.1.4
- H2O + L-Glutamine => L-Glutamate + NH3 in the cytosol. L-Glutamine amidohydrolase (EC 3.5.1.2, 3.5.1.38, 6.3.5.4), encoded by smc00486. PROTEIN_ASSOCIATION:glsA;KEGG_RID:R00256;PROTEIN_CLASS:6.3.5.5
- ATP + H2O + L-Aspartate + L-Glutamine => PPi + L-Glutamate + AMP + L-Asparagine in the cytosol. L-aspartate:L-glutamine amido-ligase (AMP-forming) (EC 6.3.5.4), encoded by smb20652. PROTEIN_ASSOCIATION:asnB;KEGG_RID:R00578;PROTEIN_CLASS:6.3.5.4
- H2O + O2 + L-Aspartate => H2O2 + Oxaloacetate + NH3 in the cytosol. L-Aspartic acid:oxygen oxidoreductase (deaminating) (EC 1.4.3.16, 1.4.3.2), encoded by smc02599. PROTEIN_ASSOCIATION:nadB;KEGG_RID:R00357;PROTEIN_CLASS:1.4.3.16
- ATP + L-Aspartate + Citrulline <=> L-Argininosuccinate + PPi + AMP in the cytosol. L-Citrulline:L-aspartate ligase (AMP-forming) (EC 6.3.4.5), encoded by smc03826. PROTEIN_ASSOCIATION:argG;KEGG_RID:R01954;PROTEIN_CLASS:6.3.4.5
- L-Argininosuccinate <=> Fumarate + L-Arginine in the cytosol. N-(L-Argininosuccinate) arginie-lyase (EC 4.3.2.1), encoded by smc00725 or smb21094. PROTEIN_ASSOCIATION:(argH1 or argH2);KEGG_RID:R01086;PROTEIN_CLASS:4.3.2.1
- L-Alanine + Glyoxalate <=> Glycine + Pyruvate in the cytosol. L-Alanine:glyoxylate aminotransferase (EC 2.6.1.44), encoded by sma1495 and sma1495. PROTEIN_ASSOCIATION:(sma1495 and sma1495);KEGG_RID:R00369;PROTEIN_CLASS:2.6.1.44
- H2O + NAD + L-Alanine <=> H+ + NADH + Pyruvate + NH3 in the cytosol. L-Alanine:NAD+ oxidoreductase (deaminating) (EC 1.4.1.1), encoded by smc01169. PROTEIN_ASSOCIATION:ald;KEGG_RID:R00396;PROTEIN_CLASS:1.4.1.1

Genes: smc00725, smb21094, smc02181, smc00948, smb20745, smc00762, smc01594, smc02352, smc02599, sma0878, smc00231, smc04326, smc01578, smc00294, smc00387, smc02262, smb20039, smc01969, smc04386, smc03826, smc04026, smc01814, smc04028, sma1495, smc00486, smc01169, smc04085, smb20652, sma0228